# Metabolic pathways - Bacillus sp. Pc3 (part 3 of 7)
KEGG pathway bacp01100
Organism: Bacillus sp. Pc3 (Prokaryotes > Bacteria > Bacilli > Bacillus)
Genes are placed on KEGG's reference pathway by orthology. The organism may not use every step.
Only part of this genome's gene assignments is listed here.

## Pyrimidine ribonucleotide biosynthesis, UMP => UDP/UTP,CDP/CTP (module M00052, complete in this genome)
(2) UDP <=> UTP. ATP + UDP <=> ADP + UTP (R00156, EC 2.7.4.6). Catalysed by nucleoside-diphosphate kinase: SB24_18270.
(3) UTP <=> CTP. ATP + UTP + Ammonia <=> ADP + Orthophosphate + CTP (R00571, EC 6.3.4.2). Catalysed by CTP synthase: SB24_11545. Alternatively: ATP + UTP + L-Glutamine + H2O <=> ADP + Orthophosphate + CTP + L-Glutamate (R00573, EC 6.3.4.2). Catalysed by CTP synthase: SB24_11545.
(4) CTP <=> CDP. ATP + CDP <=> ADP + CTP (R00570, EC 2.7.4.6). Catalysed by nucleoside-diphosphate kinase: SB24_18270.

## NAD biosynthesis, aspartate => quinolinate => NAD (module M00115, complete in this genome)
(1) L-Aspartate <=> Iminoaspartate. L-Aspartate + Oxygen <=> Iminoaspartate + Hydrogen peroxide (R00481, EC 1.4.3.16). Catalysed by L-aspartate oxidase: SB24_16235.
(2) Iminoaspartate <=> Quinolinate. Quinolinate + 2 H2O + Orthophosphate <=> Iminoaspartate + Glycerone phosphate (R04292, EC 2.5.1.72). Catalysed by quinolinate synthase: SB24_16245.
(3) Quinolinate <=> Nicotinate D-ribonucleotide. Nicotinate D-ribonucleotide + Diphosphate + CO2 <=> Quinolinate + 5-Phospho-alpha-D-ribose 1-diphosphate (R03348, EC 2.4.2.19). Catalysed by nicotinate-nucleotide pyrophosphorylase (carboxylating): SB24_16240.
(4) Nicotinate D-ribonucleotide <=> Deamino-NAD+. ATP + Nicotinate D-ribonucleotide <=> Diphosphate + Deamino-NAD+ (R03005, EC 2.7.7.18). Catalysed by nicotinate-nucleotide adenylyltransferase: SB24_16765.
(5) Deamino-NAD+ <=> NAD+. ATP + Deamino-NAD+ + Ammonia <=> AMP + Diphosphate + NAD+ (R00189, EC 6.3.1.5). Catalysed by NAD+ synthase: SB24_08125.

## Coenzyme A biosynthesis, pantothenate => CoA (module M00120, complete in this genome)
(1) Pantothenate <=> D-4'-Phosphopantothenate. ATP + Pantothenate <=> ADP + D-4'-Phosphopantothenate (R03018, EC 2.7.1.33). Catalysed by type I pantothenate kinase: SB24_17780; type III pantothenate kinase: SB24_09335.
(2) D-4'-Phosphopantothenate <=> (R)-4'-Phosphopantothenoyl-L-cysteine. CTP + D-4'-Phosphopantothenate + L-Cysteine <=> CMP + Diphosphate + (R)-4'-Phosphopantothenoyl-L-cysteine (R04231, EC 6.3.2.5). Catalysed by phosphopantothenoylcysteine decarboxylase / phosphopantothenate---cysteine ligase: SB24_01940.
(3) (R)-4'-Phosphopantothenoyl-L-cysteine <=> Pantetheine 4'-phosphate. (R)-4'-Phosphopantothenoyl-L-cysteine <=> Pantetheine 4'-phosphate + CO2 (R03269, EC 4.1.1.36). Catalysed by phosphopantothenoylcysteine decarboxylase / phosphopantothenate---cysteine ligase: SB24_01940.
(4) Pantetheine 4'-phosphate <=> Dephospho-CoA. ATP + Pantetheine 4'-phosphate <=> Diphosphate + Dephospho-CoA (R03035, EC 2.7.7.3). Catalysed by pantetheine-phosphate adenylyltransferase: SB24_02260.
(5) Dephospho-CoA <=> CoA. ATP + Dephospho-CoA <=> ADP + CoA (R00130, EC 2.7.1.24). Catalysed by dephospho-CoA kinase: SB24_15620.

## Biotin biosynthesis, pimeloyl-ACP/CoA => biotin (module M00123, complete in this genome)
(1) Pimeloyl-[acyl-carrier protein] <=> 8-Amino-7-oxononanoate. Pimeloyl-[acyl-carrier protein] + L-Alanine <=> 8-Amino-7-oxononanoate + Acyl-carrier protein + CO2 (R10124, EC 2.3.1.47). Catalysed by 8-amino-7-oxononanoate synthase: SB24_00520.
(2) New starting compound: Pimeloyl-CoA <=> 8-Amino-7-oxononanoate. Pimeloyl-CoA + L-Alanine <=> 8-Amino-7-oxononanoate + CoA + CO2 (R03210, EC 2.3.1.47). Catalysed by 8-amino-7-oxononanoate synthase: SB24_00520.
(3) 8-Amino-7-oxononanoate <=> 7,8-Diaminononanoate. Reaction R03231.
  Alternative to step 3: 8-Amino-7-oxononanoate <=> 7,8-Diaminononanoate. L-Lysine + 8-Amino-7-oxononanoate <=> L-2-Aminoadipate 6-semialdehyde + 7,8-Diaminononanoate (R10699, EC 2.6.1.105). Catalysed by lysine---8-amino-7-oxononanoate aminotransferase: SB24_00515.
(4) 7,8-Diaminononanoate <=> Dethiobiotin. ATP + 7,8-Diaminononanoate + CO2 <=> ADP + Orthophosphate + Dethiobiotin (R03182, EC 6.3.3.3). Catalysed by dethiobiotin synthetase: SB24_00525.
(5) Dethiobiotin <=> Biotin. Dethiobiotin + Sulfur donor + 2 S-Adenosyl-L-methionine + 2 e- + 2 H+ <=> Biotin + 2 L-Methionine + 2 5'-Deoxyadenosine (R01078, EC 2.8.1.6). Catalysed by biotin synthase: SB24_00530.

## Galacturonate degradation, bacteria, galacturonate => pyruvate + glyceraldehyde-3P (module M00631, complete in this genome)
(1) D-Galacturonate <=> D-Tagaturonate (R01983, EC 5.3.1.12). Catalysed by glucuronate isomerase: SB24_03615.
(2) D-Tagaturonate <=> D-Altronate. D-Altronate + NAD+ <=> D-Tagaturonate + NADH + H+ (R02555, EC 1.1.1.58). Catalysed by tagaturonate reductase: SB24_03600.
(3) D-Altronate <=> 2-Dehydro-3-deoxy-D-gluconate. D-Altronate <=> 2-Dehydro-3-deoxy-D-gluconate + H2O (R01540, EC 4.2.1.7). Catalysed by altronate hydrolase: SB24_03595.
(4) 2-Dehydro-3-deoxy-D-gluconate <=> 2-Dehydro-3-deoxy-6-phospho-D-gluconate. ATP + 2-Dehydro-3-deoxy-D-gluconate <=> ADP + 2-Dehydro-3-deoxy-6-phospho-D-gluconate (R01541, EC 2.7.1.45). Catalysed by 2-dehydro-3-deoxygluconokinase: SB24_00715.
(5) 2-Dehydro-3-deoxy-6-phospho-D-gluconate <=> Pyruvate + D-Glyceraldehyde 3-phosphate. 2-Dehydro-3-deoxy-6-phospho-D-gluconate <=> D-Glyceraldehyde 3-phosphate + Pyruvate (R05605, EC 4.1.2.14). Catalysed by 2-dehydro-3-deoxyphosphogluconate aldolase / (4S)-4-hydroxy-2-oxoglutarate aldolase: SB24_00705.

## Molybdenum cofactor biosynthesis, GTP => molybdenum cofactor (module M00880, complete in this genome)
(1) GTP <=> (8S)-3',8-Cyclo-7,8-dihydroguanosine 5'-triphosphate. GTP + S-Adenosyl-L-methionine + Reduced acceptor <=> (8S)-3',8-Cyclo-7,8-dihydroguanosine 5'-triphosphate + 5'-Deoxyadenosine + L-Methionine + Acceptor (R09394, EC 4.1.99.22). Catalysed by GTP 3',8-cyclase: SB24_11765.
(2) (8S)-3',8-Cyclo-7,8-dihydroguanosine 5'-triphosphate <=> Precursor Z. (8S)-3',8-Cyclo-7,8-dihydroguanosine 5'-triphosphate + H2O <=> Precursor Z + Diphosphate (R11372, EC 4.6.1.17). Catalysed by cyclic pyranopterin monophosphate synthase: SB24_06660.
(3) Precursor Z <=> Molybdopterin. Precursor Z + 2 Thiocarboxy-[sulfur-carrier protein] <=> Molybdopterin + 2 Sulfur-carrier protein (R09395, EC 2.8.1.12). Catalysed by molybdopterin synthase catalytic subunit: SB24_02665.
(4) Molybdopterin <=> Adenylated molybdopterin. ATP + Molybdopterin <=> Diphosphate + Adenylated molybdopterin (R09726, EC 2.7.7.75). Catalysed by molybdopterin adenylyltransferase: SB24_15470.
(5) Adenylated molybdopterin <=> Molybdoenzyme molybdenum cofactor. Adenylated molybdopterin + Molybdate <=> Molybdoenzyme molybdenum cofactor + AMP + H2O (R09735, EC 2.10.1.1). Catalysed by molybdopterin molybdotransferase: SB24_02675.

## Pyrimidine deoxyribonucleotide biosynthesis, UDP => dTTP (module M00938, complete in this genome)
(1) UDP <=> dUDP. Reaction R02018 (SB24_01085, SB24_01080), as in step 7 of module M00053.
(2) dUDP <=> dUTP. Reaction R02331 (SB24_18270), as in step 8 of module M00053.
(3) dUTP <=> dUMP. dUTP + H2O <=> dUMP + Diphosphate (R02100, EC 3.6.1.23). Catalysed by dUTP diphosphatase: SB24_00885.
(4) dUMP <=> dTMP. Reaction R02101 or R06613.
(5) dTMP <=> dTDP. ATP + dTMP <=> ADP + dTDP (R02094, EC 2.7.4.9). Catalysed by dTMP kinase: SB24_09555.
(6) dTDP <=> dTTP. ATP + dTDP <=> ADP + dTTP (R02093, EC 2.7.4.6). Catalysed by nucleoside-diphosphate kinase: SB24_18270.

## Adenine ribonucleotide biosynthesis, IMP => ADP,ATP (module M00049, complete in this genome)
(1) IMP <=> N6-(1,2-Dicarboxyethyl)-AMP. GTP + IMP + L-Aspartate <=> GDP + Orthophosphate + N6-(1,2-Dicarboxyethyl)-AMP (R01135, EC 6.3.4.4). Catalysed by adenylosuccinate synthase: SB24_10055.
(2) N6-(1,2-Dicarboxyethyl)-AMP <=> AMP. N6-(1,2-Dicarboxyethyl)-AMP <=> Fumarate + AMP (R01083, EC 4.3.2.2). Catalysed by adenylosuccinate lyase: SB24_06440.
(3) AMP <=> ADP. ATP + AMP <=> 2 ADP (R00127, EC 2.7.4.3). Catalysed by adenylate kinase: SB24_08935.
(4) ADP <=> ATP. ATP + NDP <=> ADP + Nucleoside triphosphate (R00331, EC 2.7.4.6). Catalysed by nucleoside-diphosphate kinase: SB24_18270.

## Polyamine biosynthesis, arginine => agmatine => putrescine => spermidine (module M00133, complete in this genome)
(1) L-Arginine <=> Agmatine. L-Arginine <=> Agmatine + CO2 (R00566, EC 4.1.1.19). Catalysed by arginine decarboxylase: SB24_02450.
(2) Agmatine <=> Putrescine. Agmatine + H2O <=> Putrescine + Urea (R01157, EC 3.5.3.11). Catalysed by agmatinase: SB24_11390.
(3) New starting compound: S-Adenosyl-L-methionine <=> S-Adenosylmethioninamine. Reaction R00178 (SB24_15645), as in step 2 of module M00034.
(4) S-Adenosylmethioninamine + Putrescine <=> Spermidine. Reaction R01920 (SB24_11385), as in step 3 of module M00034.

## Formaldehyde assimilation, ribulose monophosphate pathway (module M00345, complete in this genome)
(1) D-Ribulose 5-phosphate + Formaldehyde <=> D-arabino-Hex-3-ulose 6-phosphate (R05338, EC 4.1.2.43). Catalysed by 3-hexulose-6-phosphate synthase: SB24_07990.
(2) D-arabino-Hex-3-ulose 6-phosphate <=> D-Fructose 6-phosphate (R05339, EC 5.3.1.27). Catalysed by 6-phospho-3-hexuloisomerase: SB24_07995.
(3) D-Fructose 6-phosphate <=> D-Fructose 1,6-bisphosphate. Reaction R00756 (SB24_15550), as in step 3 of module M00001.
(4) D-Fructose 1,6-bisphosphate <=> D-Glyceraldehyde 3-phosphate. Reaction R01068 (SB24_11560), as in step 4 of module M00001.

## Histidine degradation, histidine => N-formiminoglutamate => glutamate (module M00045, complete in this genome)
(1) L-Histidine <=> Urocanate. L-Histidine <=> Urocanate + Ammonia (R01168, EC 4.3.1.3). Catalysed by histidine ammonia-lyase: SB24_10545.
(2) Urocanate <=> 4-Imidazolone-5-propanoate. 4-Imidazolone-5-propanoate <=> Urocanate + H2O (R02914, EC 4.2.1.49). Catalysed by urocanate hydratase: SB24_10540.
(3) 4-Imidazolone-5-propanoate <=> N-Formimino-L-glutamate. 4-Imidazolone-5-propanoate + H2O <=> N-Formimino-L-glutamate (R02288, EC 3.5.2.7). Catalysed by imidazolonepropionase: SB24_10535.
(4) N-Formimino-L-glutamate <=> N-Formyl-L-glutamate. Reaction R02286.
(5) N-Formyl-L-glutamate <=> L-Glutamate. Reaction R00525.
  Alternative to steps 4-5: N-Formimino-L-glutamate <=> L-Glutamate. N-Formimino-L-glutamate + H2O <=> L-Glutamate + Formamide (R02285, EC 3.5.3.8). Catalysed by formiminoglutamase: SB24_10530.

## Assimilatory sulfate reduction, sulfate => H2S (module M00176, complete in this genome)
(1) Sulfate <=> Adenylyl sulfate. ATP + Sulfate <=> Diphosphate + Adenylyl sulfate (R00529, EC 2.7.7.4). Catalysed by sulfate adenylyltransferase: sat (SB24_01995).
(2) Adenylyl sulfate <=> 3'-Phosphoadenylyl sulfate. ATP + Adenylyl sulfate <=> ADP + 3'-Phosphoadenylyl sulfate (R00509, EC 2.7.1.25). Catalysed by adenylylsulfate kinase: SB24_01990.
(3) 3'-Phosphoadenylyl sulfate <=> Sulfite. Thioredoxin + 3'-Phosphoadenylyl sulfate <=> Thioredoxin disulfide + Sulfite + Adenosine 3',5'-bisphosphate (R02021, EC 1.8.4.8). Catalysed by phosphoadenosine phosphosulfate reductase: SB24_02005.
(4) Sulfite <=> Hydrogen sulfide. Hydrogen sulfide + 3 NADP+ + 3 H2O <=> Sulfite + 3 NADPH + 3 H+ (R00858, EC 1.8.1.2). Catalysed by sulfite reductase (NADPH) flavoprotein alpha-component: SB24_13430; sulfite reductase (NADPH) hemoprotein beta-component: SB24_13435.

## Betaine biosynthesis, choline => betaine (module M00555, complete in this genome)
(1) Choline <=> Betaine aldehyde. Choline + NAD+ <=> Betaine aldehyde + NADH + H+ (R08557, EC 1.1.1.1). Catalysed by choline dehydrogenase: SB24_14675. Alternatively: Choline + NADP+ <=> Betaine aldehyde + NADPH + H+ (R08558, EC 1.1.1.1). Catalysed by choline dehydrogenase: SB24_14675.
(2) Betaine aldehyde <=> Betaine. Betaine aldehyde + NAD+ + H2O <=> Betaine + NADH + 2 H+ (R02565, EC 1.2.1.8). Catalysed by betaine-aldehyde dehydrogenase: SB24_14670. Alternatively: Betaine aldehyde + NADP+ + H2O <=> Betaine + NADPH + 2 H+ (R02566, EC 1.2.1.8). Catalysed by betaine-aldehyde dehydrogenase: SB24_14670.

## Glycine cleavage system (module M00621, complete in this genome)
(1) Glycine + Lipoylprotein <=> [Protein]-S8-aminomethyldihydrolipoyllysine + CO2 (R03425, EC 1.4.4.2). Catalysed by glycine cleavage system P protein (glycine dehydrogenase) subunit 1: SB24_17280; glycine cleavage system P protein (glycine dehydrogenase) subunit 2: SB24_17285.
(2) [Protein]-S8-aminomethyldihydrolipoyllysine + Tetrahydrofolate <=> Dihydrolipoylprotein + 5,10-Methylenetetrahydrofolate + Ammonia (R04125, EC 2.1.2.10). Catalysed by glycine cleavage system T protein (aminomethyltransferase): SB24_17275.
(3) Dihydrolipoylprotein <=> Lipoylprotein. Dihydrolipoylprotein + NAD+ <=> Lipoylprotein + NADH + H+ (R03815, EC 1.8.1.4). Catalysed by dihydrolipoyl dehydrogenase: SB24_02465, acoL, SB24_17555.
(4) From the substrate of step 2: Glycine + Tetrahydrofolate <=> Ammonia + 5,10-Methylenetetrahydrofolate. Glycine + Tetrahydrofolate + NAD+ <=> 5,10-Methylenetetrahydrofolate + Ammonia + CO2 + NADH + H+ (R01221, EC 1.4.1.27). Catalysed by glycine cleavage system P protein (glycine dehydrogenase) subunit 1: SB24_17280; glycine cleavage system P protein (glycine dehydrogenase) subunit 2: SB24_17285; dihydrolipoyl dehydrogenase: SB24_02465, acoL, SB24_17555; glycine cleavage system T protein (aminomethyltransferase): SB24_17275; glycine cleavage system H protein: SB24_13795.

## Leucine biosynthesis, 2-oxoisovalerate => 2-oxoisocaproate (module M00432, complete in this genome)
(1) 3-Methyl-2-oxobutanoic acid + Acetyl-CoA <=> alpha-Isopropylmalate. alpha-Isopropylmalate + CoA <=> Acetyl-CoA + 3-Methyl-2-oxobutanoic acid + H2O (R01213, EC 2.3.3.13). Catalysed by 2-isopropylmalate synthase: SB24_16025.
(2) alpha-Isopropylmalate => (2R,3S)-3-Isopropylmalate. alpha-Isopropylmalate <=> 2-Isopropylmaleate + H2O (R03968, EC 4.2.1.33). Catalysed by 3-isopropylmalate/(R)-2-methylmalate dehydratase large subunit: SB24_16035; 3-isopropylmalate/(R)-2-methylmalate dehydratase small subunit: SB24_16040. Then: (2R,3S)-3-Isopropylmalate <=> 2-Isopropylmaleate + H2O (R04001, EC 4.2.1.33). Catalysed by 3-isopropylmalate/(R)-2-methylmalate dehydratase large subunit: SB24_16035; 3-isopropylmalate/(R)-2-methylmalate dehydratase small subunit: SB24_16040.
(3) (2R,3S)-3-Isopropylmalate <=> 4-Methyl-2-oxopentanoate. (2R,3S)-3-Isopropylmalate + NAD+ <=> (2S)-2-Isopropyl-3-oxosuccinate + NADH + H+ (R04426, EC 1.1.1.85). Catalysed by 3-isopropylmalate dehydrogenase: SB24_16030. Then: 4-Methyl-2-oxopentanoate + CO2 <=> (2S)-2-Isopropyl-3-oxosuccinate (R01652). Non-enzymatic.

## dTDP-L-Rha biosynthesis, Glc-1P => dTDP-L-Rha (module M00793, complete in this genome)
(1) D-Glucose 1-phosphate <=> dTDP-glucose. dTTP + D-Glucose 1-phosphate <=> Diphosphate + dTDP-glucose (R02328, EC 2.7.7.24). Catalysed by glucose-1-phosphate thymidylyltransferase: SB24_11175.
(2) dTDP-glucose <=> dTDP-4-oxo-6-deoxy-D-glucose. dTDP-glucose <=> dTDP-4-oxo-6-deoxy-D-glucose + H2O (R06513, EC 4.2.1.46). Catalysed by dTDP-glucose 4,6-dehydratase: SB24_11180.
(3) dTDP-4-oxo-6-deoxy-D-glucose <=> dTDP-4-dehydro-beta-L-rhamnose (R06514, EC 5.1.3.13). Catalysed by dTDP-4-dehydrorhamnose 3,5-epimerase: SB24_11190.
(4) dTDP-4-dehydro-beta-L-rhamnose <=> dTDP-L-rhamnose. dTDP-L-rhamnose + NADP+ <=> dTDP-4-dehydro-beta-L-rhamnose + NADPH + H+ (R02777, EC 1.1.1.133). Catalysed by dTDP-4-dehydrorhamnose reductase: SB24_11185.

## Serine biosynthesis, glycerate-3P => serine (module M00020, complete in this genome)
(1) 3-Phospho-D-glycerate <=> 3-Phosphonooxypyruvate. 3-Phospho-D-glycerate + NAD+ <=> 3-Phosphonooxypyruvate + NADH + H+ (R01513, EC 1.1.1.95). Catalysed by D-3-phosphoglycerate dehydrogenase / 2-oxoglutarate reductase: SB24_00040, SB24_18115.
(2) 3-Phosphonooxypyruvate <=> O-Phospho-L-serine. O-Phospho-L-serine + 2-Oxoglutarate <=> 3-Phosphonooxypyruvate + L-Glutamate (R04173, EC 2.6.1.52). Catalysed by phosphoserine aminotransferase: SB24_04745.
(3) O-Phospho-L-serine <=> L-Serine. O-Phospho-L-serine + H2O <=> L-Serine + Orthophosphate (R00582, EC 3.1.3.3). Catalysed by phosphoserine phosphatase: SB24_15680.

## C10-C20 isoprenoid biosynthesis, bacteria (module M00364, complete in this genome)
(1) Dimethylallyl diphosphate + Isopentenyl diphosphate <=> Geranyl diphosphate. Dimethylallyl diphosphate + Isopentenyl diphosphate <=> Diphosphate + Geranyl diphosphate (R01658, EC 2.5.1.1). Catalysed by geranylgeranyl diphosphate synthase, type II: SB24_17415.
(2) Geranyl diphosphate + Isopentenyl diphosphate <=> trans,trans-Farnesyl diphosphate. Geranyl diphosphate + Isopentenyl diphosphate <=> Diphosphate + trans,trans-Farnesyl diphosphate (R02003, EC 2.5.1.10). Catalysed by geranylgeranyl diphosphate synthase, type II: SB24_17415.
(3) trans,trans-Farnesyl diphosphate + Isopentenyl diphosphate <=> Geranylgeranyl diphosphate. trans,trans-Farnesyl diphosphate + Isopentenyl diphosphate <=> Diphosphate + Geranylgeranyl diphosphate (R02061, EC 2.5.1.29). Catalysed by geranylgeranyl diphosphate synthase, type II: SB24_17415.

## Pantothenate biosynthesis, valine/L-aspartate => pantothenate (module M00119, complete in this genome)
(1) L-Valine <=> 3-Methyl-2-oxobutanoic acid. Reaction R01214.
(2) 3-Methyl-2-oxobutanoic acid <=> 2-Dehydropantoate. 5,10-Methylenetetrahydrofolate + 3-Methyl-2-oxobutanoic acid + H2O <=> Tetrahydrofolate + 2-Dehydropantoate (R01226, EC 2.1.2.11). Catalysed by 3-methyl-2-oxobutanoate hydroxymethyltransferase: SB24_18425.
(3) 2-Dehydropantoate <=> (R)-Pantoate. Reaction R02472.
(4) New starting compound: L-Aspartate <=> beta-Alanine. L-Aspartate <=> beta-Alanine + CO2 (R00489, EC 4.1.1.11). Catalysed by aspartate 1-decarboxylase: SB24_18435.
(5) (R)-Pantoate + beta-Alanine <=> Pantothenate. ATP + (R)-Pantoate + beta-Alanine <=> AMP + Diphosphate + Pantothenate (R02473, EC 6.3.2.1). Catalysed by pantoate--beta-alanine ligase: SB24_18430.

## Assimilatory nitrate reduction, nitrate => ammonia (module M00531, complete in this genome)
(1) Nitrate <=> Nitrite. Nitrite + Acceptor + H2O <=> Nitrate + Reduced acceptor (R00798, EC 1.7.99.-). Catalysed by nitrate reductase / nitrite oxidoreductase, alpha subunit: narZ (SB24_11485); nitrate reductase / nitrite oxidoreductase, beta subunit: narH (SB24_11490); assimilatory nitrate reductase catalytic subunit: SB24_08045; nitrate reductase gamma subunit: SB24_11500.
(2) Nitrite <=> Ammonia. Ammonia + 3 NAD+ + 2 H2O <=> Nitrite + 3 NADH + 3 H+ (R00787, EC 1.7.1.4). Catalysed by nitrite reductase [NAD(P)H] small subunit: SB24_08055; nitrite reductase [NAD(P)H] large subunit: SB24_08040, SB24_08050. Alternatively: Ammonia + 3 NADP+ + 2 H2O <=> Nitrite + 3 NADPH + 3 H+ (R00789, EC 1.7.1.4). Catalysed by nitrite reductase [NAD(P)H] small subunit: SB24_08055; nitrite reductase [NAD(P)H] large subunit: SB24_08040, SB24_08050.

## Phosphatidylethanolamine (PE) biosynthesis, PA => PS => PE (module M00093, complete in this genome)
(1) Phosphatidate <=> CDP-diacylglycerol. CTP + Phosphatidate <=> Diphosphate + CDP-diacylglycerol (R01799, EC 2.7.7.41). Catalysed by phosphatidate cytidylyltransferase: SB24_01515.
(2) CDP-diacylglycerol <=> Phosphatidylserine. CDP-diacylglycerol + L-Serine <=> CMP + Phosphatidylserine (R01800, EC 2.7.8.8). Catalysed by CDP-diacylglycerol---serine O-phosphatidyltransferase: SB24_08455.
(3) Phosphatidylserine <=> Phosphatidylethanolamine. Phosphatidylserine <=> Phosphatidylethanolamine + CO2 (R02055, EC 4.1.1.65). Catalysed by phosphatidylserine decarboxylase: SB24_08445.

## Arginine biosynthesis, ornithine => arginine (module M00844, complete in this genome)
(1) Carbamoyl phosphate + L-Ornithine <=> L-Citrulline. Carbamoyl phosphate + L-Ornithine <=> Orthophosphate + L-Citrulline (R01398, EC 2.1.3.3). Catalysed by ornithine carbamoyltransferase: SB24_04250.
(2) L-Citrulline + L-Aspartate <=> N-(L-Arginino)succinate. ATP + L-Citrulline + L-Aspartate <=> AMP + Diphosphate + N-(L-Arginino)succinate (R01954, EC 6.3.4.5). Catalysed by argininosuccinate synthase: SB24_15475.
(3) N-(L-Arginino)succinate <=> L-Arginine + Fumarate. N-(L-Arginino)succinate <=> Fumarate + L-Arginine (R01086, EC 4.3.2.1). Catalysed by argininosuccinate lyase: SB24_15480.

## Lipoic acid biosynthesis, animals and bacteria, octanoyl-ACP => dihydrolipoyl-H => dihydrolipoyl-E2 (module M00883, complete in this genome)
(1) Octanoyl-[acp] <=> [Glycine cleavage system H]-N6-octanoyl-L-lysine. Octanoyl-[acp] + Glycine cleavage system H <=> [Glycine cleavage system H]-N6-octanoyl-L-lysine + Acyl-carrier protein (R12428, EC 2.3.1.181). Catalysed by lipoyl(octanoyl) transferase: SB24_17295.
(2) [Glycine cleavage system H]-N6-octanoyl-L-lysine <=> Dihydrolipoylprotein. [Glycine cleavage system H]-N6-octanoyl-L-lysine + [Fe-S] cluster scaffold protein carrying a [4Fe-4S]2+ cluster + 2 S-Adenosyl-L-methionine + 2 Reduced [2Fe-2S] ferredoxin + 8 H+ <=> Dihydrolipoylprotein + [Fe-S] cluster scaffold protein + 2 Hydrogen sulfide + 4 Fe2+ + 2 L-Methionine + 2 5'-Deoxyadenosine + 2 Oxidized [2Fe-2S] ferredoxin (R12424, EC 2.8.1.8). Catalysed by lipoyl synthase: SB24_14010.
(3) Dihydrolipoylprotein <=> Enzyme N6-(dihydrolipoyl)lysine. Dihydrolipoylprotein + Lipoyl-carrier protein E2 <=> Glycine cleavage system H + Enzyme N6-(dihydrolipoyl)lysine (R12432, EC 2.3.1.204). Catalysed by lipoyl-[GcvH]:protein N-lipoyltransferase: SB24_11285.

## Cysteine biosynthesis, serine => cysteine (module M00021, complete in this genome)
(1) L-Serine <=> O-Acetyl-L-serine. L-Serine + Acetyl-CoA <=> O-Acetyl-L-serine + CoA (R00586, EC 2.3.1.30). Catalysed by serine O-acetyltransferase: SB24_09150.
(2) O-Acetyl-L-serine + Hydrogen sulfide <=> L-Cysteine. O-Acetyl-L-serine + Hydrogen sulfide <=> L-Cysteine + Acetate (R00897, EC 2.5.1.47). Catalysed by cysteine synthase: SB24_09320, SB24_15170.

## Galactose degradation, Leloir pathway, galactose => alpha-D-glucose-1P (module M00632, complete in this genome)
(1) D-Galactose <=> alpha-D-Galactose (R10619, EC 5.1.3.3). Catalysed by aldose 1-epimerase: SB24_00415.
(2) alpha-D-Galactose <=> alpha-D-Galactose 1-phosphate. ATP + alpha-D-Galactose <=> ADP + alpha-D-Galactose 1-phosphate (R01092, EC 2.7.1.6). Catalysed by galactokinase: SB24_03740.
(3) alpha-D-Galactose 1-phosphate + UDP-glucose <=> UDP-alpha-D-galactose + D-Glucose 1-phosphate. Reaction R00955.
(4) UDP-alpha-D-galactose <=> UDP-glucose. Reaction R00291.

## Phosphate acetyltransferase-acetate kinase pathway, acetyl-CoA => acetate (module M00579, complete in this genome)
(1) Acetyl-CoA <=> Acetyl phosphate. Acetyl-CoA + Orthophosphate <=> CoA + Acetyl phosphate (R00230, EC 2.3.1.8). Catalysed by phosphate acetyltransferase: eutD (SB24_11270).
(2) Acetyl phosphate <=> Acetate. ATP + Acetate <=> ADP + Acetyl phosphate (R00315, EC 2.7.2.1). Catalysed by acetate kinase: SB24_15465.

## Thiamine salvage pathway, HMP/HET => TMP (module M00899, complete in this genome)
(1) 5-(2-Hydroxyethyl)-4-methylthiazole <=> 4-Methyl-5-(2-phosphooxyethyl)thiazole. ATP + 5-(2-Hydroxyethyl)-4-methylthiazole <=> ADP + 4-Methyl-5-(2-phosphooxyethyl)thiazole (R04448, EC 2.7.1.50). Catalysed by hydroxyethylthiazole kinase: SB24_10965.
(2) New starting compound: 4-Amino-5-hydroxymethyl-2-methylpyrimidine <=> 4-Amino-2-methyl-5-(phosphooxymethyl)pyrimidine. Reaction R03471.
(3) 4-Amino-2-methyl-5-(phosphooxymethyl)pyrimidine <=> 4-Amino-5-hydroxymethyl-2-methylpyrimidine diphosphate. Reaction R04509.
(4) 4-Amino-5-hydroxymethyl-2-methylpyrimidine diphosphate + 4-Methyl-5-(2-phosphooxyethyl)thiazole <=> Thiamin monophosphate. 4-Amino-5-hydroxymethyl-2-methylpyrimidine diphosphate + 4-Methyl-5-(2-phosphooxyethyl)thiazole <=> Diphosphate + Thiamin monophosphate (R03223, EC 2.5.1.3). Catalysed by thiamine-phosphate pyrophosphorylase: thiE (SB24_10970).

## beta-Oxidation (module M00087, partly present)
(1) Palmitoyl-CoA <=> trans-Hexadec-2-enoyl-CoA. Reaction R01279.
(2) trans-Hexadec-2-enoyl-CoA <=> (S)-3-Hydroxyhexadecanoyl-CoA. (S)-3-Hydroxyhexadecanoyl-CoA <=> trans-Hexadec-2-enoyl-CoA + H2O (R04738, EC 4.2.1.17). Catalysed by enoyl-CoA hydratase: SB24_15870.
(3) (S)-3-Hydroxyhexadecanoyl-CoA <=> 3-Oxopalmitoyl-CoA. (S)-3-Hydroxyhexadecanoyl-CoA + NAD+ <=> 3-Oxopalmitoyl-CoA + NADH + H+ (R04737, EC 1.1.1.35). Catalysed by 3-hydroxyacyl-CoA dehydrogenase: SB24_13775.
(4) 3-Oxopalmitoyl-CoA <=> Tetradecanoyl-CoA + Acetyl-CoA. Tetradecanoyl-CoA + Acetyl-CoA <=> CoA + 3-Oxopalmitoyl-CoA (R03991, EC 2.3.1.16). Catalysed by acetyl-CoA acyltransferase: SB24_13780.
(5) Tetradecanoyl-CoA <=> trans-Tetradec-2-enoyl-CoA. Reaction R03990.
(6) trans-Tetradec-2-enoyl-CoA <=> (S)-3-Hydroxytetradecanoyl-CoA. (S)-3-Hydroxytetradecanoyl-CoA <=> trans-Tetradec-2-enoyl-CoA + H2O (R04740, EC 4.2.1.17). Catalysed by enoyl-CoA hydratase: SB24_15870.
(7) (S)-3-Hydroxytetradecanoyl-CoA <=> 3-Oxotetradecanoyl-CoA. (S)-3-Hydroxytetradecanoyl-CoA + NAD+ <=> 3-Oxotetradecanoyl-CoA + NADH (R04739, EC 1.1.1.35). Catalysed by 3-hydroxyacyl-CoA dehydrogenase: SB24_13775.
(8) 3-Oxotetradecanoyl-CoA <=> Lauroyl-CoA + Acetyl-CoA. Lauroyl-CoA + Acetyl-CoA <=> CoA + 3-Oxotetradecanoyl-CoA (R03858, EC 2.3.1.16). Catalysed by acetyl-CoA acyltransferase: SB24_13780.
(9) Lauroyl-CoA <=> 2-trans-Dodecenoyl-CoA. Reaction R03857.
(10) 2-trans-Dodecenoyl-CoA <=> (S)-3-Hydroxydodecanoyl-CoA. (S)-3-Hydroxydodecanoyl-CoA <=> 2-trans-Dodecenoyl-CoA + H2O (R04170, EC 4.2.1.17). Catalysed by enoyl-CoA hydratase: SB24_15870.
(11) (S)-3-Hydroxydodecanoyl-CoA <=> 3-Oxododecanoyl-CoA. (S)-3-Hydroxydodecanoyl-CoA + NAD+ <=> 3-Oxododecanoyl-CoA + NADH + H+ (R04741, EC 1.1.1.35). Catalysed by 3-hydroxyacyl-CoA dehydrogenase: SB24_13775.
(12) 3-Oxododecanoyl-CoA <=> Decanoyl-CoA + Acetyl-CoA. Decanoyl-CoA + Acetyl-CoA <=> CoA + 3-Oxododecanoyl-CoA (R04742, EC 2.3.1.16). Catalysed by acetyl-CoA acyltransferase: SB24_13780.
(13) Decanoyl-CoA <=> trans-Dec-2-enoyl-CoA. Reaction R04754.
(14) trans-Dec-2-enoyl-CoA <=> (S)-Hydroxydecanoyl-CoA. (S)-Hydroxydecanoyl-CoA <=> trans-Dec-2-enoyl-CoA + H2O (R04744, EC 4.2.1.17). Catalysed by enoyl-CoA hydratase: SB24_15870.
(15) (S)-Hydroxydecanoyl-CoA <=> 3-Oxodecanoyl-CoA. (S)-Hydroxydecanoyl-CoA + NAD+ <=> 3-Oxodecanoyl-CoA + NADH + H+ (R04743, EC 1.1.1.35). Catalysed by 3-hydroxyacyl-CoA dehydrogenase: SB24_13775.
(16) 3-Oxodecanoyl-CoA <=> Octanoyl-CoA + Acetyl-CoA. Octanoyl-CoA + Acetyl-CoA <=> CoA + 3-Oxodecanoyl-CoA (R03778, EC 2.3.1.16). Catalysed by acetyl-CoA acyltransferase: SB24_13780.
(17) Octanoyl-CoA <=> trans-Oct-2-enoyl-CoA. Reaction R03777.
(18) trans-Oct-2-enoyl-CoA <=> (S)-3-Hydroxyoctanoyl-CoA. (S)-3-Hydroxyoctanoyl-CoA <=> trans-Oct-2-enoyl-CoA + H2O (R04746, EC 4.2.1.17). Catalysed by enoyl-CoA hydratase: SB24_15870.
(19) (S)-3-Hydroxyoctanoyl-CoA <=> 3-Oxooctanoyl-CoA. (S)-3-Hydroxyoctanoyl-CoA + NAD+ <=> 3-Oxooctanoyl-CoA + NADH + H+ (R04745, EC 1.1.1.35). Catalysed by 3-hydroxyacyl-CoA dehydrogenase: SB24_13775.
(20) 3-Oxooctanoyl-CoA <=> Hexanoyl-CoA + Acetyl-CoA. Hexanoyl-CoA + Acetyl-CoA <=> CoA + 3-Oxooctanoyl-CoA (R04747, EC 2.3.1.16). Catalysed by acetyl-CoA acyltransferase: SB24_13780.
(21) Hexanoyl-CoA <=> trans-Hex-2-enoyl-CoA. Reaction R04751.
(22) trans-Hex-2-enoyl-CoA <=> (S)-Hydroxyhexanoyl-CoA. Reaction R04749.
(23) (S)-Hydroxyhexanoyl-CoA <=> 3-Oxohexanoyl-CoA. (S)-Hydroxyhexanoyl-CoA + NAD+ <=> 3-Oxohexanoyl-CoA + NADH + H+ (R04748, EC 1.1.1.35). Catalysed by 3-hydroxyacyl-CoA dehydrogenase: SB24_13775.
(24) 3-Oxohexanoyl-CoA <=> Butanoyl-CoA + Acetyl-CoA. Acetyl-CoA + Butanoyl-CoA <=> CoA + 3-Oxohexanoyl-CoA (R01177, EC 2.3.1.16, 2.3.1.9). Catalysed by acetyl-CoA C-acetyltransferase: SB24_04605, SB24_17500; acetyl-CoA acyltransferase: SB24_13780.
(25) Butanoyl-CoA <=> Crotonoyl-CoA. Reaction R01175.
(26) Crotonoyl-CoA <=> (S)-3-Hydroxybutanoyl-CoA. (S)-3-Hydroxybutanoyl-CoA <=> Crotonoyl-CoA + H2O (R03026, EC 4.2.1.150, 4.2.1.17). Catalysed by short-chain-enoyl-CoA hydratase: SB24_00485; enoyl-CoA hydratase: SB24_15870.
(27) (S)-3-Hydroxybutanoyl-CoA <=> Acetoacetyl-CoA. (S)-3-Hydroxybutanoyl-CoA + NAD+ <=> Acetoacetyl-CoA + NADH + H+ (R01975, EC 1.1.1.35). Catalysed by 3-hydroxyacyl-CoA dehydrogenase: SB24_13775.
(28) Acetoacetyl-CoA <=> Acetyl-CoA. 2 Acetyl-CoA <=> CoA + Acetoacetyl-CoA (R00238, EC 2.3.1.16, 2.3.1.9). Catalysed by acetyl-CoA C-acetyltransferase: SB24_04605, SB24_17500; acetyl-CoA acyltransferase: SB24_13780.

## Heme biosynthesis, plants and bacteria, glutamate => heme (module M00121, partly present)
(1) L-Glutamate <=> L-Glutamyl-tRNA(Glu). tRNA(Glu) + L-Glutamate + ATP <=> L-Glutamyl-tRNA(Glu) + Diphosphate + AMP (R05578, EC 6.1.1.24). Catalysed by nondiscriminating glutamyl-tRNA synthetase: SB24_09155.
(2) L-Glutamyl-tRNA(Glu) <=> (S)-4-Amino-5-oxopentanoate. Reaction R04109 (SB24_16080), as in step 1 of module M00926.
(3) (S)-4-Amino-5-oxopentanoate <=> 5-Aminolevulinate. Reaction R02272 (SB24_05515, SB24_16105), as in step 2 of module M00926.
(4) 5-Aminolevulinate <=> Porphobilinogen. Reaction R00036 (SB24_16100), as in step 3 of module M00926.
(5) Porphobilinogen <=> Hydroxymethylbilane. Reaction R00084 (SB24_16090), as in step 4 of module M00926.
(6) Hydroxymethylbilane <=> Uroporphyrinogen III. Reaction R03165 (SB24_03650, SB24_16095, SB24_08060), as in step 5 of module M00926.
(7) Uroporphyrinogen III <=> Coproporphyrinogen III. Reaction R03197 (SB24_04700), as in step 6 of module M00926.
(8) Coproporphyrinogen III <=> Protoporphyrinogen IX. Coproporphyrinogen III + 2 S-Adenosyl-L-methionine <=> Protoporphyrinogen IX + 2 CO2 + 2 L-Methionine + 2 5'-Deoxyadenosine (R06895, EC 1.3.98.3). Catalysed by oxygen-independent coproporphyrinogen III oxidase: SB24_04860, SB24_16840.
(9) Protoporphyrinogen IX <=> Protoporphyrin. Protoporphyrinogen IX + 3 Oxygen <=> Protoporphyrin + 3 Hydrogen peroxide (R03222, EC 1.3.3.4). Catalysed by protoporphyrinogen/coproporphyrinogen III oxidase: SB24_04690.
(10) Protoporphyrin <=> Heme. Protoporphyrin + Fe2+ <=> Heme + 2 H+ (R00310, EC 4.98.1.1). Catalysed by protoporphyrin/coproporphyrin ferrochelatase: SB24_04695.

## Lysine biosynthesis, succinyl-DAP pathway, aspartate => lysine (module M00016, partly present)
(1) L-Aspartate <=> 4-Phospho-L-aspartate. Reaction R00480 (SB24_01405, SB24_07795, SB24_15900), as in step 1 of module M00525.
(2) 4-Phospho-L-aspartate <=> L-Aspartate 4-semialdehyde. Reaction R02291 (SB24_01410), as in step 2 of module M00525.
(3) L-Aspartate 4-semialdehyde <=> (2S,4S)-4-Hydroxy-2,3,4,5-tetrahydrodipicolinate. Reaction R10147 (SB24_01400, SB24_07030), as in step 3 of module M00525.
(4) (2S,4S)-4-Hydroxy-2,3,4,5-tetrahydrodipicolinate <=> 2,3,4,5-Tetrahydrodipicolinate. Reaction R04198 (SB24_18395), as in step 4 of module M00525. Alternatively: Reaction R04199 (SB24_18395), as in step 4 of module M00525.
(5) 2,3,4,5-Tetrahydrodipicolinate <=> N-Succinyl-2-L-amino-6-oxoheptanedioate. Reaction R04365.
(6) N-Succinyl-2-L-amino-6-oxoheptanedioate <=> N-Succinyl-LL-2,6-diaminoheptanedioate. N-Succinyl-LL-2,6-diaminoheptanedioate + 2-Oxoglutarate <=> N-Succinyl-2-L-amino-6-oxoheptanedioate + L-Glutamate (R04475, EC 2.6.1.17). Catalysed by acetylornithine/N-succinyldiaminopimelate aminotransferase: argD.
(7) N-Succinyl-LL-2,6-diaminoheptanedioate <=> LL-2,6-Diaminoheptanedioate. N-Succinyl-LL-2,6-diaminoheptanedioate + H2O <=> Succinate + LL-2,6-Diaminoheptanedioate (R02734, EC 3.5.1.18). Catalysed by succinyl-diaminopimelate desuccinylase: SB24_15165.
(8) LL-2,6-Diaminoheptanedioate <=> meso-2,6-Diaminoheptanedioate. Reaction R02735 (SB24_14085), as in step 8 of module M00525.
(9) meso-2,6-Diaminoheptanedioate <=> L-Lysine. Reaction R00451 (SB24_17985), as in step 9 of module M00525.
